A KEGG organism pathway
Organism: Desulforamulus ferrireducens (Prokaryotes > Bacteria > Clostridia > Desulforamulus) (part 2 of 5)
Derived from the reference map by orthology, which does not show that the pathway is active here.

Reaction sequence 13
5. Deamino-NAD+ <=> NAD+. ATP + Deamino-NAD+ + Ammonia <=> AMP + Diphosphate + NAD+ (R00189, EC 6.3.1.5). Catalysed by NAD+ synthase: B0537_07880. Alternatively: ATP + Deamino-NAD+ + L-Glutamine + H2O <=> AMP + Diphosphate + NAD+ + L-Glutamate (R00257, EC 6.3.5.1). Catalysed by NAD+ synthase (glutamine-hydrolysing): B0537_07170.

Reaction sequence 14
1. L-Aspartate <=> 4-Phospho-L-aspartate. Reaction R00480 (B0537_05595, B0537_09605), as in step 1 of reaction sequence 6.
2. 4-Phospho-L-aspartate <=> L-Aspartate 4-semialdehyde. Reaction R02291 (B0537_09610), as in step 2 of reaction sequence 6.
3. L-Aspartate 4-semialdehyde <=> L-Homoserine. L-Homoserine + NAD+ <=> L-Aspartate 4-semialdehyde + NADH + H+ (R01773, EC 1.1.1.3). Catalysed by homoserine dehydrogenase: B0537_05585. Alternatively: L-Homoserine + NADP+ <=> L-Aspartate 4-semialdehyde + NADPH + H+ (R01775, EC 1.1.1.3). Catalysed by homoserine dehydrogenase: B0537_05585.
4. L-Homoserine <=> O-Phospho-L-homoserine. ATP + L-Homoserine <=> ADP + O-Phospho-L-homoserine (R01771, EC 2.7.1.39). Catalysed by homoserine kinase: B0537_05590.
5. O-Phospho-L-homoserine <=> L-Threonine. O-Phospho-L-homoserine + H2O <=> L-Threonine + Orthophosphate (R01466, EC 4.2.3.1). Catalysed by threonine synthase: B0537_06610.

Reaction sequence 15
1. L-Glutamate <=> N-Acetyl-L-glutamate. Acetyl-CoA + L-Glutamate <=> CoA + N-Acetyl-L-glutamate (R00259, EC 2.3.1.1). Catalysed by amino-acid N-acetyltransferase: B0537_14425; glutamate N-acetyltransferase / amino-acid N-acetyltransferase: B0537_02180.
2. N-Acetyl-L-glutamate <=> N-Acetyl-L-glutamate 5-phosphate. ATP + N-Acetyl-L-glutamate <=> ADP + N-Acetyl-L-glutamate 5-phosphate (R02649, EC 2.7.2.8). Catalysed by acetylglutamate kinase: B0537_02185.
3. N-Acetyl-L-glutamate 5-phosphate <=> N-Acetyl-L-glutamate 5-semialdehyde. N-Acetyl-L-glutamate 5-semialdehyde + Orthophosphate + NADP+ <=> N-Acetyl-L-glutamate 5-phosphate + NADPH + H+ (R03443, EC 1.2.1.38). Catalysed by N-acetyl-gamma-glutamyl-phosphate reductase: B0537_02175.
4. N-Acetyl-L-glutamate 5-semialdehyde <=> N-Acetylornithine. N-Acetylornithine + 2-Oxoglutarate <=> N-Acetyl-L-glutamate 5-semialdehyde + L-Glutamate (R02283, EC 2.6.1.11). Catalysed by acetylornithine/N-succinyldiaminopimelate aminotransferase: B0537_02190.
5. N-Acetylornithine <=> L-Ornithine. N-Acetylornithine + L-Glutamate <=> L-Ornithine + N-Acetyl-L-glutamate (R02282, EC 2.3.1.35). Catalysed by glutamate N-acetyltransferase / amino-acid N-acetyltransferase: B0537_02180.

Reaction sequence 16
1. IMP <=> Xanthosine 5'-phosphate. IMP + NAD+ + H2O <=> Xanthosine 5'-phosphate + NADH + H+ (R01130, EC 1.1.1.205). Catalysed by IMP dehydrogenase: B0537_09430.
2. Xanthosine 5'-phosphate <=> GMP. ATP + Xanthosine 5'-phosphate + Ammonia <=> AMP + Diphosphate + GMP (R01230, EC 6.3.5.2). Catalysed by GMP synthase (glutamine-hydrolysing): B0537_12310. Alternatively: ATP + Xanthosine 5'-phosphate + L-Glutamine + H2O <=> AMP + Diphosphate + GMP + L-Glutamate (R01231, EC 6.3.5.2). Catalysed by GMP synthase (glutamine-hydrolysing): B0537_12310.
3. GMP <=> GDP. ATP + GMP <=> ADP + GDP (R00332, EC 2.7.4.8). Catalysed by guanylate kinase: B0537_08110.
4. GDP <=> GTP. ATP + GDP <=> ADP + GTP (R00330, EC 2.7.4.6). Catalysed by nucleoside-diphosphate kinase: B0537_01395, B0537_08625.

Reaction sequence 17
1. UMP <=> UDP. ATP + UMP <=> ADP + UDP (R00158, EC 2.7.4.22). Catalysed by uridylate kinase: B0537_09800.
2. UDP <=> UTP. ATP + UDP <=> ADP + UTP (R00156, EC 2.7.4.6). Catalysed by nucleoside-diphosphate kinase: B0537_01395, B0537_08625.
3. UTP <=> CTP. ATP + UTP + Ammonia <=> ADP + Orthophosphate + CTP (R00571, EC 6.3.4.2). Catalysed by CTP synthase: B0537_15815. Alternatively: ATP + UTP + L-Glutamine + H2O <=> ADP + Orthophosphate + CTP + L-Glutamate (R00573, EC 6.3.4.2). Catalysed by CTP synthase: B0537_15815.
4. CTP <=> CDP. ATP + CDP <=> ADP + CTP (R00570, EC 2.7.4.6). Catalysed by nucleoside-diphosphate kinase: B0537_01395, B0537_08625.

Reaction sequence 18
1. D-Fructose 6-phosphate + D-Glyceraldehyde 3-phosphate <=> D-Erythrose 4-phosphate + D-Xylulose 5-phosphate (R01067, EC 2.2.1.1). Catalysed by transketolase: B0537_15290, B0537_15295.
2. D-Erythrose 4-phosphate + D-Fructose 6-phosphate <=> Sedoheptulose 7-phosphate + D-Glyceraldehyde 3-phosphate. Sedoheptulose 7-phosphate + D-Glyceraldehyde 3-phosphate <=> D-Erythrose 4-phosphate + D-Fructose 6-phosphate (R08575, EC 2.2.1.2). Catalysed by transaldolase: B0537_15785.
3. Sedoheptulose 7-phosphate + D-Glyceraldehyde 3-phosphate <=> D-Ribose 5-phosphate + D-Xylulose 5-phosphate (R01641, EC 2.2.1.1). Catalysed by transketolase: B0537_15290, B0537_15295.
4. D-Xylulose 5-phosphate <=> D-Ribulose 5-phosphate. D-Ribulose 5-phosphate <=> D-Xylulose 5-phosphate (R01529, EC 5.1.3.1). Catalysed by ribulose-phosphate 3-epimerase: B0537_08190.
5. D-Ribulose 5-phosphate <=> D-Ribose 5-phosphate. D-Ribose 5-phosphate <=> D-Ribulose 5-phosphate (R01056, EC 5.3.1.6). Catalysed by ribose 5-phosphate isomerase B: B0537_15720.

Reaction sequence 19
1. Pantothenate <=> D-4'-Phosphopantothenate. ATP + Pantothenate <=> ADP + D-4'-Phosphopantothenate (R03018, EC 2.7.1.33). Catalysed by type III pantothenate kinase: B0537_01660.
2. D-4'-Phosphopantothenate <=> (R)-4'-Phosphopantothenoyl-L-cysteine. CTP + D-4'-Phosphopantothenate + L-Cysteine <=> CMP + Diphosphate + (R)-4'-Phosphopantothenoyl-L-cysteine (R04231, EC 6.3.2.5). Catalysed by phosphopantothenoylcysteine decarboxylase / phosphopantothenate---cysteine ligase: B0537_08120.
3. (R)-4'-Phosphopantothenoyl-L-cysteine <=> Pantetheine 4'-phosphate. (R)-4'-Phosphopantothenoyl-L-cysteine <=> Pantetheine 4'-phosphate + CO2 (R03269, EC 4.1.1.36). Catalysed by phosphopantothenoylcysteine decarboxylase / phosphopantothenate---cysteine ligase: B0537_08120.
4. Pantetheine 4'-phosphate <=> Dephospho-CoA. ATP + Pantetheine 4'-phosphate <=> Diphosphate + Dephospho-CoA (R03035, EC 2.7.7.3). Catalysed by pantetheine-phosphate adenylyltransferase: B0537_10425.
5. Dephospho-CoA <=> CoA. ATP + Dephospho-CoA <=> ADP + CoA (R00130, EC 2.7.1.24). Catalysed by dephospho-CoA kinase: B0537_07480.

Reaction sequence 20
1. IMP <=> N6-(1,2-Dicarboxyethyl)-AMP. GTP + IMP + L-Aspartate <=> GDP + Orthophosphate + N6-(1,2-Dicarboxyethyl)-AMP (R01135, EC 6.3.4.4). Catalysed by adenylosuccinate synthase: B0537_00505.
2. N6-(1,2-Dicarboxyethyl)-AMP <=> AMP. N6-(1,2-Dicarboxyethyl)-AMP <=> Fumarate + AMP (R01083, EC 4.3.2.2). Catalysed by adenylosuccinate lyase: B0537_12285.
3. AMP <=> ADP. ATP + AMP <=> 2 ADP (R00127, EC 2.7.4.3). Catalysed by adenylate kinase: B0537_08200.
4. ADP <=> ATP. ATP + NDP <=> ADP + Nucleoside triphosphate (R00331, EC 2.7.4.6). Catalysed by nucleoside-diphosphate kinase: B0537_01395, B0537_08625.

Reaction sequence 21
1. L-Arginine <=> Agmatine. L-Arginine <=> Agmatine + CO2 (R00566, EC 4.1.1.19). Catalysed by arginine decarboxylase: B0537_03355.
2. Agmatine <=> Putrescine. Agmatine + H2O <=> Putrescine + Urea (R01157, EC 3.5.3.11). Catalysed by agmatinase: B0537_03365.
3. New starting compound: S-Adenosyl-L-methionine <=> S-Adenosylmethioninamine. S-Adenosyl-L-methionine + H+ <=> S-Adenosylmethioninamine + CO2 (R00178, EC 4.1.1.50). Catalysed by S-adenosylmethionine decarboxylase: B0537_07250, B0537_11045.
4. S-Adenosylmethioninamine + Putrescine <=> Spermidine. S-Adenosylmethioninamine + Putrescine <=> 5'-Methylthioadenosine + Spermidine (R01920, EC 2.5.1.16). Catalysed by spermidine synthase: B0537_03360.

Reaction sequence 22
1. Tetrahydrofolate <=> 5,10-Methylenetetrahydrofolate. 5,10-Methylenetetrahydrofolate + Glycine + H2O <=> Tetrahydrofolate + L-Serine (R00945, EC 2.1.2.1). Catalysed by glycine hydroxymethyltransferase: B0537_15710.
2. 5,10-Methylenetetrahydrofolate <=> 5,10-Methenyltetrahydrofolate. 5,10-Methylenetetrahydrofolate + NADP+ <=> 5,10-Methenyltetrahydrofolate + NADPH (R01220, EC 1.5.1.5). Catalysed by methylenetetrahydrofolate dehydrogenase (NADP+) / methenyltetrahydrofolate cyclohydrolase: B0537_05055.
3. 5,10-Methenyltetrahydrofolate <=> 10-Formyltetrahydrofolate. 5,10-Methenyltetrahydrofolate + H2O <=> 10-Formyltetrahydrofolate + H+ (R01655, EC 3.5.4.9). Catalysed by methylenetetrahydrofolate dehydrogenase (NADP+) / methenyltetrahydrofolate cyclohydrolase: B0537_05055; methenyltetrahydrofolate cyclohydrolase: B0537_05060.
4. 10-Formyltetrahydrofolate <=> Tetrahydrofolate. Tetrahydrofolate + Formate + ATP <=> ADP + Orthophosphate + 10-Formyltetrahydrofolate (R00943, EC 6.3.4.3). Catalysed by formate--tetrahydrofolate ligase: B0537_01400.

Reaction sequence 23
1. Glycine + Lipoylprotein <=> [Protein]-S8-aminomethyldihydrolipoyllysine + CO2 (R03425, EC 1.4.4.2). Catalysed by glycine cleavage system P protein (glycine dehydrogenase) subunit 1: B0537_04130; glycine cleavage system P protein (glycine dehydrogenase) subunit 2: B0537_04135.
2. [Protein]-S8-aminomethyldihydrolipoyllysine + Tetrahydrofolate <=> Dihydrolipoylprotein + 5,10-Methylenetetrahydrofolate + Ammonia (R04125, EC 2.1.2.10). Catalysed by glycine cleavage system T protein (aminomethyltransferase): B0537_04120.
3. Dihydrolipoylprotein <=> Lipoylprotein. Dihydrolipoylprotein + NAD+ <=> Lipoylprotein + NADH + H+ (R03815, EC 1.8.1.4). Catalysed by dihydrolipoyl dehydrogenase: B0537_02455, B0537_02915.
4. From the substrate of step 2: Glycine + Tetrahydrofolate <=> Ammonia + 5,10-Methylenetetrahydrofolate. Glycine + Tetrahydrofolate + NAD+ <=> 5,10-Methylenetetrahydrofolate + Ammonia + CO2 + NADH + H+ (R01221, EC 1.4.1.27). Catalysed by glycine cleavage system P protein (glycine dehydrogenase) subunit 1: B0537_04130; glycine cleavage system P protein (glycine dehydrogenase) subunit 2: B0537_04135; dihydrolipoyl dehydrogenase: B0537_02455, B0537_02915; glycine cleavage system T protein (aminomethyltransferase): B0537_04120; glycine cleavage system H protein: B0537_02435, B0537_04125.

Reaction sequence 24
1. 3-Methyl-2-oxobutanoic acid + Acetyl-CoA <=> alpha-Isopropylmalate. alpha-Isopropylmalate + CoA <=> Acetyl-CoA + 3-Methyl-2-oxobutanoic acid + H2O (R01213, EC 2.3.3.13). Catalysed by 2-isopropylmalate synthase: B0537_02250, B0537_02270.
2. alpha-Isopropylmalate => (2R,3S)-3-Isopropylmalate. alpha-Isopropylmalate <=> 2-Isopropylmaleate + H2O (R03968, EC 4.2.1.33). Catalysed by 3-isopropylmalate/(R)-2-methylmalate dehydratase large subunit: B0537_02255, B0537_12130; 3-isopropylmalate/(R)-2-methylmalate dehydratase small subunit: leuD (B0537_02260), B0537_12125. Then: (2R,3S)-3-Isopropylmalate <=> 2-Isopropylmaleate + H2O (R04001, EC 4.2.1.33). Catalysed by 3-isopropylmalate/(R)-2-methylmalate dehydratase large subunit: B0537_02255, B0537_12130; 3-isopropylmalate/(R)-2-methylmalate dehydratase small subunit: leuD, B0537_12125.
3. (2R,3S)-3-Isopropylmalate <=> 4-Methyl-2-oxopentanoate. (2R,3S)-3-Isopropylmalate + NAD+ <=> (2S)-2-Isopropyl-3-oxosuccinate + NADH + H+ (R04426, EC 1.1.1.85). Catalysed by 3-isopropylmalate dehydrogenase: B0537_02265. Then: 4-Methyl-2-oxopentanoate + CO2 <=> (2S)-2-Isopropyl-3-oxosuccinate (R01652). Non-enzymatic.

Reaction sequence 25 (genes listed for only part of it)
1. Pyruvate + Thiamin diphosphate => 2-(alpha-Hydroxyethyl)thiamine diphosphate. Pyruvate + Thiamin diphosphate <=> 2-(alpha-Hydroxyethyl)thiamine diphosphate + CO2 (R00014, EC 2.2.1.6). Catalysed by acetolactate synthase I/II/III large subunit: B0537_02230, B0537_02245, B0537_06800; acetolactate synthase I/III small subunit: B0537_02235, B0537_14415.
2. 2-(alpha-Hydroxyethyl)thiamine diphosphate + Enzyme N6-(lipoyl)lysine => [Dihydrolipoyllysine-residue acetyltransferase] S-acetyldihydrolipoyllysine + Thiamin diphosphate. Reaction R03270. No gene is listed for this step.
3. [Dihydrolipoyllysine-residue acetyltransferase] S-acetyldihydrolipoyllysine => Acetyl-CoA + Enzyme N6-(dihydrolipoyl)lysine. Reaction R02569. No gene is listed for this step.
- Alternative to steps 1-3: Pyruvate <=> Acetyl-CoA. Pyruvate + CoA + NAD+ <=> Acetyl-CoA + CO2 + NADH + H+ (R00209, EC 1.2.1.104). Catalysed by dihydrolipoyl dehydrogenase: B0537_02455, B0537_02915. Alternatively: 2 Reduced ferredoxin + Acetyl-CoA + CO2 + 2 H+ <=> 2 Oxidized ferredoxin + Pyruvate + CoA (R01196, EC 1.2.7.1, 1.2.7.11). Catalysed by 2-oxoglutarate/2-oxoacid ferredoxin oxidoreductase subunit alpha: B0537_01015, B0537_05155, B0537_08310; 2-oxoglutarate/2-oxoacid ferredoxin oxidoreductase subunit beta: B0537_01020, B0537_05160, B0537_08315; pyruvate-ferredoxin/flavodoxin oxidoreductase: B0537_00905. Alternatively: Pyruvate + CoA + Oxidized flavodoxin <=> Acetyl-CoA + CO2 + Reduced flavodoxin (R10866, EC 1.2.8.1). Catalysed by pyruvate-ferredoxin/flavodoxin oxidoreductase: B0537_00905.
4. Enzyme N6-(dihydrolipoyl)lysine <=> Enzyme N6-(lipoyl)lysine. Reaction R07618 (B0537_02455, B0537_02915), as in step 3 of reaction sequence 12.

Reaction sequence 26 (genes listed for only part of it)
1. D-Glucose 1-phosphate <=> UDP-glucose. UTP + D-Glucose 1-phosphate <=> Diphosphate + UDP-glucose (R00289, EC 2.7.7.9). Catalysed by UTP--glucose-1-phosphate uridylyltransferase: B0537_15395.
2. UDP-glucose <=> Amylose. Reaction R00292. No gene is listed for this step.
3. From the substrate of step 1: D-Glucose 1-phosphate <=> ADP-glucose. ATP + D-Glucose 1-phosphate <=> Diphosphate + ADP-glucose (R00948, EC 2.7.7.27). Catalysed by glucose-1-phosphate adenylyltransferase: B0537_07145, B0537_07150.
4. ADP-glucose <=> Amylose. ADP-glucose + Amylose <=> ADP + Amylose (R02421, EC 2.4.1.21). Catalysed by starch synthase: B0537_07155.
5. Amylose <=> Starch (R02110, EC 2.4.1.18). Catalysed by 1,4-alpha-glucan branching enzyme: B0537_07140; 1,4-alpha-glucan branching enzyme: B0537_12060.

Reaction sequence 27
1. Octanoyl-[acp] <=> [Lipoyl-carrier protein E2]-N6-octanoyl-L-lysine. Octanoyl-[acp] + Lipoyl-carrier protein E2 <=> [Lipoyl-carrier protein E2]-N6-octanoyl-L-lysine + Acyl-carrier protein (R12427, EC 2.3.1.181). Catalysed by lipoyl(octanoyl) transferase: B0537_02920.
2. [Lipoyl-carrier protein E2]-N6-octanoyl-L-lysine <=> Enzyme N6-(dihydrolipoyl)lysine. [Lipoyl-carrier protein E2]-N6-octanoyl-L-lysine + [Fe-S] cluster scaffold protein carrying a [4Fe-4S]2+ cluster + 2 S-Adenosyl-L-methionine + 2 Reduced [2Fe-2S] ferredoxin + 8 H+ <=> Enzyme N6-(dihydrolipoyl)lysine + [Fe-S] cluster scaffold protein + 2 Hydrogen sulfide + 4 Fe2+ + 2 L-Methionine + 2 5'-Deoxyadenosine + 2 Oxidized [2Fe-2S] ferredoxin (R12423, EC 2.8.1.8). Catalysed by lipoyl synthase: B0537_02925.
3. From the substrate of step 1: Octanoyl-[acp] <=> [Glycine cleavage system H]-N6-octanoyl-L-lysine. Octanoyl-[acp] + Glycine cleavage system H <=> [Glycine cleavage system H]-N6-octanoyl-L-lysine + Acyl-carrier protein (R12428, EC 2.3.1.181). Catalysed by lipoyl(octanoyl) transferase: B0537_02920.
4. [Glycine cleavage system H]-N6-octanoyl-L-lysine <=> Dihydrolipoylprotein. [Glycine cleavage system H]-N6-octanoyl-L-lysine + [Fe-S] cluster scaffold protein carrying a [4Fe-4S]2+ cluster + 2 S-Adenosyl-L-methionine + 2 Reduced [2Fe-2S] ferredoxin + 8 H+ <=> Dihydrolipoylprotein + [Fe-S] cluster scaffold protein + 2 Hydrogen sulfide + 4 Fe2+ + 2 L-Methionine + 2 5'-Deoxyadenosine + 2 Oxidized [2Fe-2S] ferredoxin (R12424, EC 2.8.1.8). Catalysed by lipoyl synthase: B0537_02925.

Reaction sequence 28
1. 5-(2-Hydroxyethyl)-4-methylthiazole <=> 4-Methyl-5-(2-phosphooxyethyl)thiazole. ATP + 5-(2-Hydroxyethyl)-4-methylthiazole <=> ADP + 4-Methyl-5-(2-phosphooxyethyl)thiazole (R04448, EC 2.7.1.50). Catalysed by hydroxyethylthiazole kinase: B0537_00155.
2. New starting compound: 4-Amino-5-hydroxymethyl-2-methylpyrimidine <=> 4-Amino-2-methyl-5-(phosphooxymethyl)pyrimidine. ATP + 4-Amino-5-hydroxymethyl-2-methylpyrimidine <=> ADP + 4-Amino-2-methyl-5-(phosphooxymethyl)pyrimidine (R03471, EC 2.7.1.49). Catalysed by hydroxymethylpyrimidine/phosphomethylpyrimidine kinase: B0537_00150.
3. 4-Amino-2-methyl-5-(phosphooxymethyl)pyrimidine <=> 4-Amino-5-hydroxymethyl-2-methylpyrimidine diphosphate. ATP + 4-Amino-2-methyl-5-(phosphooxymethyl)pyrimidine <=> ADP + 4-Amino-5-hydroxymethyl-2-methylpyrimidine diphosphate (R04509, EC 2.7.4.7). Catalysed by hydroxymethylpyrimidine/phosphomethylpyrimidine kinase: B0537_00150.
4. 4-Amino-5-hydroxymethyl-2-methylpyrimidine diphosphate + 4-Methyl-5-(2-phosphooxyethyl)thiazole <=> Thiamin monophosphate. 4-Amino-5-hydroxymethyl-2-methylpyrimidine diphosphate + 4-Methyl-5-(2-phosphooxyethyl)thiazole <=> Diphosphate + Thiamin monophosphate (R03223, EC 2.5.1.3). Catalysed by thiamine-phosphate pyrophosphorylase: B0537_00145.

Reaction sequence 29
1. Dimethylallyl diphosphate + Isopentenyl diphosphate <=> Geranyl diphosphate. Dimethylallyl diphosphate + Isopentenyl diphosphate <=> Diphosphate + Geranyl diphosphate (R01658, EC 2.5.1.1). Catalysed by geranylgeranyl diphosphate synthase, type II: B0537_05070.
2. Geranyl diphosphate + Isopentenyl diphosphate <=> trans,trans-Farnesyl diphosphate. Geranyl diphosphate + Isopentenyl diphosphate <=> Diphosphate + trans,trans-Farnesyl diphosphate (R02003, EC 2.5.1.10). Catalysed by geranylgeranyl diphosphate synthase, type II: B0537_05070.
3. trans,trans-Farnesyl diphosphate + Isopentenyl diphosphate <=> Geranylgeranyl diphosphate. trans,trans-Farnesyl diphosphate + Isopentenyl diphosphate <=> Diphosphate + Geranylgeranyl diphosphate (R02061, EC 2.5.1.29). Catalysed by geranylgeranyl diphosphate synthase, type II: B0537_05070.

Reaction sequence 30
1. L-Glutamate <=> L-Glutamyl 5-phosphate. ATP + L-Glutamate <=> ADP + L-Glutamyl 5-phosphate (R00239, EC 2.7.2.11). Catalysed by glutamate 5-kinase: B0537_05610.
2. L-Glutamyl 5-phosphate <=> L-Glutamate 5-semialdehyde. L-Glutamate 5-semialdehyde + Orthophosphate + NADP+ <=> L-Glutamyl 5-phosphate + NADPH + H+ (R03313, EC 1.2.1.41). Catalysed by glutamate-5-semialdehyde dehydrogenase: B0537_05605.
3. L-Glutamate 5-semialdehyde <=> (S)-1-Pyrroline-5-carboxylate. L-Glutamate 5-semialdehyde <=> (S)-1-Pyrroline-5-carboxylate + H2O (R03314). Non-enzymatic.
4. (S)-1-Pyrroline-5-carboxylate <=> L-Proline. L-Proline + NADP+ <=> (S)-1-Pyrroline-5-carboxylate + NADPH + H+ (R01251, EC 1.5.1.2). Catalysed by pyrroline-5-carboxylate reductase: B0537_05600.

Reaction sequence 31
1. Phosphatidate <=> CDP-diacylglycerol. CTP + Phosphatidate <=> Diphosphate + CDP-diacylglycerol (R01799, EC 2.7.7.41). Catalysed by phosphatidate cytidylyltransferase: B0537_09775.
2. CDP-diacylglycerol <=> Phosphatidylserine. CDP-diacylglycerol + L-Serine <=> CMP + Phosphatidylserine (R01800, EC 2.7.8.8). Catalysed by CDP-diacylglycerol---serine O-phosphatidyltransferase: B0537_08485.
3. Phosphatidylserine <=> Phosphatidylethanolamine. Phosphatidylserine <=> Phosphatidylethanolamine + CO2 (R02055, EC 4.1.1.65). Catalysed by phosphatidylserine decarboxylase: B0537_03150.

Reaction sequence 32
1. Carbamoyl phosphate + L-Ornithine <=> L-Citrulline. Carbamoyl phosphate + L-Ornithine <=> Orthophosphate + L-Citrulline (R01398, EC 2.1.3.3). Catalysed by ornithine carbamoyltransferase: B0537_02200.
2. L-Citrulline + L-Aspartate <=> N-(L-Arginino)succinate. ATP + L-Citrulline + L-Aspartate <=> AMP + Diphosphate + N-(L-Arginino)succinate (R01954, EC 6.3.4.5). Catalysed by argininosuccinate synthase: B0537_02205.
3. N-(L-Arginino)succinate <=> L-Arginine + Fumarate. N-(L-Arginino)succinate <=> Fumarate + L-Arginine (R01086, EC 4.3.2.1). Catalysed by argininosuccinate lyase: B0537_02210.

Reaction sequence 33
1. Siroheme <=> 12,18-Didecarboxysiroheme. Siroheme <=> 12,18-Didecarboxysiroheme + 2 CO2 (R12000, EC 4.1.1.111). Catalysed by siroheme decarboxylase: B0537_10730, B0537_10735.
2. 12,18-Didecarboxysiroheme <=> Fe-coproporphyrin III (R12001). Catalysed by Fe-coproporphyrin III synthase: B0537_10750.
3. Fe-coproporphyrin III <=> Heme. Fe-coproporphyrin III + 2 S-Adenosyl-L-methionine <=> Heme + 2 CO2 + 2 5'-Deoxyadenosine + 2 L-Methionine (R12002, EC 1.3.98.6). Catalysed by AdoMet-dependent heme synthase: B0537_10740.

Reaction sequence 34
1. D-Mannose <=> D-Mannose 6-phosphate. ATP + D-Mannose <=> ADP + D-Mannose 6-phosphate (R01326, EC 2.7.1.1). Catalysed by hexokinase: B0537_06895.
2. D-Mannose 6-phosphate <=> D-Mannose 1-phosphate (R01818, EC 5.4.2.8). Catalysed by mannose-1-phosphate guanylyltransferase / phosphomannomutase: B0537_12105.
3. D-Mannose 1-phosphate <=> GDP-mannose. GTP + D-Mannose 1-phosphate <=> Diphosphate + GDP-mannose (R00885, EC 2.7.7.13). Catalysed by mannose-1-phosphate guanylyltransferase / phosphomannomutase: B0537_12105.

Reaction sequence 35
1. L-Serine <=> O-Acetyl-L-serine. L-Serine + Acetyl-CoA <=> O-Acetyl-L-serine + CoA (R00586, EC 2.3.1.30). Catalysed by serine O-acetyltransferase: B0537_01805.
2. O-Acetyl-L-serine + Hydrogen sulfide <=> L-Cysteine. O-Acetyl-L-serine + Hydrogen sulfide <=> L-Cysteine + Acetate (R00897, EC 2.5.1.47). Catalysed by cysteine synthase: B0537_06505, B0537_14285.

Reaction sequence 36
1. Acetyl-CoA <=> Acetyl phosphate. Acetyl-CoA + Orthophosphate <=> CoA + Acetyl phosphate (R00230, EC 2.3.1.8). Catalysed by putative phosphotransacetylase: B0537_10490.
2. Acetyl phosphate <=> Acetate. ATP + Acetate <=> ADP + Acetyl phosphate (R00315, EC 2.7.2.1). Catalysed by acetate kinase: B0537_10485.

Reaction sequence 37 (genes listed for only part of it)
1. 5-Phospho-alpha-D-ribose 1-diphosphate + L-Glutamine <=> 5-Phosphoribosylamine. 5-Phosphoribosylamine + Diphosphate + L-Glutamate <=> L-Glutamine + 5-Phospho-alpha-D-ribose 1-diphosphate + H2O (R01072, EC 2.4.2.14). Catalysed by amidophosphoribosyltransferase: B0537_12260.
2. 5-Phosphoribosylamine <=> 5'-Phosphoribosylglycinamide. ATP + 5-Phosphoribosylamine + Glycine <=> ADP + Orthophosphate + 5'-Phosphoribosylglycinamide (R04144, EC 6.3.4.13). Catalysed by phosphoribosylamine---glycine ligase: B0537_12240.
3. 5'-Phosphoribosylglycinamide <=> 5'-Phosphoribosyl-N-formylglycinamide. 10-Formyltetrahydrofolate + 5'-Phosphoribosylglycinamide <=> Tetrahydrofolate + 5'-Phosphoribosyl-N-formylglycinamide (R04325, EC 2.1.2.2). Catalysed by phosphoribosylglycinamide formyltransferase 1: B0537_12250.
4. 5'-Phosphoribosyl-N-formylglycinamide <=> 2-(Formamido)-N1-(5'-phosphoribosyl)acetamidine. ATP + 5'-Phosphoribosyl-N-formylglycinamide + L-Glutamine + H2O <=> ADP + Orthophosphate + 2-(Formamido)-N1-(5'-phosphoribosyl)acetamidine + L-Glutamate (R04463, EC 6.3.5.3). Catalysed by phosphoribosylformylglycinamidine synthase subunit PurS: B0537_12275; phosphoribosylformylglycinamidine synthase subunit PurQ / glutaminase: B0537_12270; phosphoribosylformylglycinamidine synthase subunit PurL: B0537_12265.
5. 2-(Formamido)-N1-(5'-phosphoribosyl)acetamidine <=> Aminoimidazole ribotide. ATP + 2-(Formamido)-N1-(5'-phosphoribosyl)acetamidine <=> ADP + Orthophosphate + Aminoimidazole ribotide (R04208, EC 6.3.3.1). Catalysed by phosphoribosylformylglycinamidine cyclo-ligase: B0537_12255.
6. Aminoimidazole ribotide <=> 5-Carboxyamino-1-(5-phospho-D-ribosyl)imidazole. Reaction R07404. No gene is listed for this step.
7. 5-Carboxyamino-1-(5-phospho-D-ribosyl)imidazole <=> 1-(5-Phospho-D-ribosyl)-5-amino-4-imidazolecarboxylate (R07405, EC 5.4.99.18). Catalysed by 5-(carboxyamino)imidazole ribonucleotide mutase: B0537_12290.
8. 1-(5-Phospho-D-ribosyl)-5-amino-4-imidazolecarboxylate <=> 1-(5'-Phosphoribosyl)-5-amino-4-(N-succinocarboxamide)-imidazole. ATP + 1-(5-Phospho-D-ribosyl)-5-amino-4-imidazolecarboxylate + L-Aspartate <=> ADP + Orthophosphate + 1-(5'-Phosphoribosyl)-5-amino-4-(N-succinocarboxamide)-imidazole (R04591, EC 6.3.2.6). Catalysed by phosphoribosylaminoimidazole-succinocarboxamide synthase: B0537_12280.
9. 1-(5'-Phosphoribosyl)-5-amino-4-(N-succinocarboxamide)-imidazole <=> 1-(5'-Phosphoribosyl)-5-amino-4-imidazolecarboxamide. 1-(5'-Phosphoribosyl)-5-amino-4-(N-succinocarboxamide)-imidazole <=> Fumarate + 1-(5'-Phosphoribosyl)-5-amino-4-imidazolecarboxamide (R04559, EC 4.3.2.2). Catalysed by adenylosuccinate lyase: B0537_12285.
10. 1-(5'-Phosphoribosyl)-5-amino-4-imidazolecarboxamide <=> 1-(5'-Phosphoribosyl)-5-formamido-4-imidazolecarboxamide. 10-Formyltetrahydrofolate + 1-(5'-Phosphoribosyl)-5-amino-4-imidazolecarboxamide <=> Tetrahydrofolate + 1-(5'-Phosphoribosyl)-5-formamido-4-imidazolecarboxamide (R04560, EC 2.1.2.3). Catalysed by phosphoribosylaminoimidazolecarboxamide formyltransferase / IMP cyclohydrolase: B0537_12245.
11. 1-(5'-Phosphoribosyl)-5-formamido-4-imidazolecarboxamide <=> IMP. IMP + H2O <=> 1-(5'-Phosphoribosyl)-5-formamido-4-imidazolecarboxamide (R01127, EC 3.5.4.10). Catalysed by phosphoribosylaminoimidazolecarboxamide formyltransferase / IMP cyclohydrolase: B0537_12245.

Reaction sequence 38 (genes listed for only part of it)
1. GTP <=> Formamidopyrimidine nucleoside triphosphate. GTP + H2O <=> Formamidopyrimidine nucleoside triphosphate (R00428, EC 3.5.4.16). Catalysed by GTP cyclohydrolase IA: B0537_08555.
2. Formamidopyrimidine nucleoside triphosphate <=> 2,5-Diaminopyrimidine nucleoside triphosphate. Formamidopyrimidine nucleoside triphosphate + H2O <=> 2,5-Diaminopyrimidine nucleoside triphosphate + Formate (R05046, EC 3.5.4.16). Catalysed by GTP cyclohydrolase IA: B0537_08555.
3. 2,5-Diaminopyrimidine nucleoside triphosphate <=> 2,5-Diamino-6-(5'-triphosphoryl-3',4'-trihydroxy-2'-oxopentyl)-amino-4-oxopyrimidine (R05048, EC 3.5.4.16). Catalysed by GTP cyclohydrolase IA: B0537_08555.
4. 2,5-Diamino-6-(5'-triphosphoryl-3',4'-trihydroxy-2'-oxopentyl)-amino-4-oxopyrimidine <=> 7,8-Dihydroneopterin 3'-triphosphate. 7,8-Dihydroneopterin 3'-triphosphate + H2O <=> 2,5-Diamino-6-(5'-triphosphoryl-3',4'-trihydroxy-2'-oxopentyl)-amino-4-oxopyrimidine (R04639, EC 3.5.4.16). Catalysed by GTP cyclohydrolase IA: B0537_08555.
5. 7,8-Dihydroneopterin 3'-triphosphate <=> Dihydroneopterin phosphate. Reaction R04638. No gene is listed for this step.
6. Dihydroneopterin phosphate <=> 7,8-Dihydroneopterin. Reaction R04621. No gene is listed for this step.
7. 7,8-Dihydroneopterin <=> 6-(Hydroxymethyl)-7,8-dihydropterin. 7,8-Dihydroneopterin <=> Glycolaldehyde + 6-(Hydroxymethyl)-7,8-dihydropterin (R03504, EC 4.1.2.25). Catalysed by 7,8-dihydroneopterin aldolase/epimerase/oxygenase: B0537_01580.
8. 6-(Hydroxymethyl)-7,8-dihydropterin <=> 6-Hydroxymethyl-7,8-dihydropterin diphosphate. ATP + 6-(Hydroxymethyl)-7,8-dihydropterin <=> AMP + 6-Hydroxymethyl-7,8-dihydropterin diphosphate (R03503, EC 2.7.6.3). Catalysed by 2-amino-4-hydroxy-6-hydroxymethyldihydropteridine diphosphokinase: B0537_01585.
9. From the product of step 7: 6-(Hydroxymethyl)-7,8-dihydropterin <=> Dihydropteroate. 6-(Hydroxymethyl)-7,8-dihydropterin + 4-Aminobenzoate <=> Dihydropteroate + H2O (R03066, EC 2.5.1.15). Catalysed by dihydropteroate synthase: B0537_01575.
10. From the product of step 8: 6-Hydroxymethyl-7,8-dihydropterin diphosphate <=> Dihydropteroate. 6-Hydroxymethyl-7,8-dihydropterin diphosphate + 4-Aminobenzoate <=> Diphosphate + Dihydropteroate (R03067, EC 2.5.1.15). Catalysed by dihydropteroate synthase: B0537_01575.
11. Dihydropteroate <=> Dihydrofolate. ATP + Dihydropteroate + L-Glutamate <=> ADP + Orthophosphate + Dihydrofolate (R02237, EC 6.3.2.12, 6.3.2.17). Catalysed by dihydrofolate synthase / folylpolyglutamate synthase: B0537_13300.
12. Dihydrofolate <=> Tetrahydrofolate. Reaction R00936 or R00939. No gene is listed for this step.

Reaction sequence 39 (genes listed for only part of it)
1. Cob(II)yrinate a,c diamide <=> Adenosyl cobyrinate a,c diamide. 2 ATP + 2 Cob(II)yrinate a,c diamide + [Reduced NADPH---hemoprotein reductase] <=> 2 Triphosphate + 2 Adenosyl cobyrinate a,c diamide + [Oxidized NADPH---hemoprotein reductase] (R12184, EC 2.5.1.17). Catalysed by cob(I)alamin adenosyltransferase: B0537_01125.
2. Adenosyl cobyrinate a,c diamide <=> Adenosyl cobyrinate hexaamide. Adenosyl cobyrinate a,c diamide + 4 L-Glutamine + 4 ATP + 4 H2O <=> Adenosyl cobyrinate hexaamide + 4 L-Glutamate + 4 Orthophosphate + 4 ADP (R05225, EC 6.3.5.10). Catalysed by adenosylcobyric acid synthase: B0537_13910.
3. Adenosyl cobyrinate hexaamide <=> Adenosyl cobinamide. ATP + Adenosyl cobyrinate hexaamide + (R)-1-Aminopropan-2-ol <=> ADP + Orthophosphate + Adenosyl cobinamide (R07302, EC 6.3.1.10). Catalysed by adenosylcobinamide-phosphate synthase: B0537_13905.
4. Adenosyl cobinamide <=> Adenosyl cobinamide phosphate. Adenosyl cobinamide + ATP <=> Adenosyl cobinamide phosphate + ADP (R05221, EC 2.7.1.156). Catalysed by adenosylcobinamide kinase / adenosylcobinamide-phosphate guanylyltransferase: B0537_09445. Alternatively: Adenosyl cobinamide + GTP <=> Adenosyl cobinamide phosphate + GDP (R06558, EC 2.7.1.156). Catalysed by adenosylcobinamide kinase / adenosylcobinamide-phosphate guanylyltransferase: B0537_09445.
- Alternative to steps 3-4: Adenosyl cobyrinate hexaamide <=> Adenosyl cobinamide phosphate. Adenosyl cobyrinate hexaamide + D-1-Aminopropan-2-ol O-phosphate + ATP <=> Adenosyl cobinamide phosphate + ADP + Orthophosphate (R06529, EC 6.3.1.10). Catalysed by adenosylcobinamide-phosphate synthase: B0537_13905.
5. Adenosyl cobinamide phosphate <=> Adenosine-GDP-cobinamide. Adenosyl cobinamide phosphate + GTP <=> Adenosine-GDP-cobinamide + Diphosphate (R05222, EC 2.7.7.62). Catalysed by adenosylcobinamide kinase / adenosylcobinamide-phosphate guanylyltransferase: B0537_09445.
6. New starting compound: Dimethylbenzimidazole <=> N1-(5-Phospho-alpha-D-ribosyl)-5,6-dimethylbenzimidazole. Nicotinate D-ribonucleotide + Dimethylbenzimidazole <=> Nicotinate + N1-(5-Phospho-alpha-D-ribosyl)-5,6-dimethylbenzimidazole + H+ (R04148, EC 2.4.2.21). Catalysed by nicotinate-nucleotide--dimethylbenzimidazole phosphoribosyltransferase: B0537_14055.
7. N1-(5-Phospho-alpha-D-ribosyl)-5,6-dimethylbenzimidazole <=> alpha-Ribazole. Reaction R04594. No gene is listed for this step.
8. Adenosine-GDP-cobinamide + alpha-Ribazole <=> Cobamide coenzyme. Cobamide coenzyme + GMP <=> Adenosine-GDP-cobinamide + alpha-Ribazole (R05223, EC 2.7.8.26). Catalysed by adenosylcobinamide-GDP ribazoletransferase: B0537_13900.

Reaction sequence 40 (genes listed for only part of it)
1. GTP <=> 2,5-Diamino-6-(5-phospho-D-ribosylamino)pyrimidin-4(3H)-one. GTP + 4 H2O <=> Formate + 2,5-Diamino-6-(5-phospho-D-ribosylamino)pyrimidin-4(3H)-one + 2 Orthophosphate (R00425, EC 3.5.4.25). Catalysed by 3,4-dihydroxy 2-butanone 4-phosphate synthase / GTP cyclohydrolase II: B0537_10460.
2. 2,5-Diamino-6-(5-phospho-D-ribosylamino)pyrimidin-4(3H)-one <=> 5-Amino-6-(5'-phosphoribosylamino)uracil. 2,5-Diamino-6-(5-phospho-D-ribosylamino)pyrimidin-4(3H)-one + H2O <=> 5-Amino-6-(5'-phosphoribosylamino)uracil + Ammonia (R03459, EC 3.5.4.26). Catalysed by diaminohydroxyphosphoribosylaminopyrimidine deaminase / 5-amino-6-(5-phosphoribosylamino)uracil reductase: B0537_10470.
3. 5-Amino-6-(5'-phosphoribosylamino)uracil <=> 5-Amino-6-(5'-phospho-D-ribitylamino)uracil. 5-Amino-6-(5'-phospho-D-ribitylamino)uracil + NADP+ <=> 5-Amino-6-(5'-phosphoribosylamino)uracil + NADPH + H+ (R03458, EC 1.1.1.193). Catalysed by diaminohydroxyphosphoribosylaminopyrimidine deaminase / 5-amino-6-(5-phosphoribosylamino)uracil reductase: B0537_10470.
4. 5-Amino-6-(5'-phospho-D-ribitylamino)uracil <=> 5-Amino-6-(1-D-ribitylamino)uracil. Reaction R07280. No gene is listed for this step.
5. New starting compound: D-Ribulose 5-phosphate <=> L-3,4-Dihydroxybutan-2-one 4-phosphate. D-Ribulose 5-phosphate <=> L-3,4-Dihydroxybutan-2-one 4-phosphate + Formate (R07281, EC 4.1.99.12). Catalysed by 3,4-dihydroxy 2-butanone 4-phosphate synthase / GTP cyclohydrolase II: B0537_10460.

Name of this pathway: Metabolic pathways - Desulforamulus ferrireducens
KEGG pathway dfg01100
